One subsystem of Escherichia coli str. K-12 substr. MG1655 (HanhanXioyoge/ECOMAP), a genome-scale metabolic model of Escherichia coli str. K-12 substr. MG1655: 8 reactions and 7 genes.

1. ATP phosphoribosyltransferase, EC 2.4.2.17
   ATP [cytosol] + 5-Phospho-alpha-D-ribose 1-diphosphate [cytosol] + 0.00988365 prot_pool pseudometabolite for unmeasured proteins [autoPACMEN] → Diphosphate [cytosol] + 1-(5-Phosphoribosyl)-ATP [cytosol]
   Genes: hisG [b2019]

2. Phosphoribosyl-ATP pyrophosphatase, EC 3.6.1.31
   H2O [cytosol] + 1-(5-Phosphoribosyl)-ATP [cytosol] + 5.87596e-05 prot_pool pseudometabolite for unmeasured proteins [autoPACMEN] → H+ [cytosol] + Diphosphate [cytosol] + 1-(5-Phosphoribosyl)-AMP [cytosol]
   Genes: hisI [b2026]

3. Phosphoribosyl-AMP cyclohydrolase, EC 3.5.4.19
   H2O [cytosol] + 1-(5-Phosphoribosyl)-AMP [cytosol] + 0.00137378 prot_pool pseudometabolite for unmeasured proteins [autoPACMEN] → 1-(5-Phosphoribosyl)-5-[(5-phosphoribosylamino)methylideneamino]imidazole-4-carboxamide [cytosol]
   Genes: hisI [b2026]

4. Imidazole-glycerol-3-phosphate synthase, EC 2.4.2.-, 4.1.3.-
   L-Glutamine [cytosol] + 5-[(5-phospho-1-deoxyribulos-1-ylamino)methylideneamino]-1-(5-phosphoribosyl)imidazole-4-carboxamide [cytosol] + 0.000129386 prot_pool pseudometabolite for unmeasured proteins [autoPACMEN] → 5-Amino-1-(5-Phospho-D-ribosyl)imidazole-4-carboxamide [cytosol] + D-erythro-1-(Imidazol-4-yl)glycerol 3-phosphate [cytosol] + L-Glutamate [cytosol] + H+ [cytosol]
   Genes: hisH [b2023] and hisF [b2025]

5. Imidazoleglycerol-phosphate dehydratase, EC 4.2.1.19
   D-erythro-1-(Imidazol-4-yl)glycerol 3-phosphate [cytosol] + 4.46752e-05 prot_pool pseudometabolite for unmeasured proteins [autoPACMEN] → H2O [cytosol] + 3-(Imidazol-4-yl)-2-oxopropyl phosphate [cytosol]
   Genes: hisB [b2022]

6. Histidinol-phosphate transaminase, EC 2.6.1.9
   L-Glutamate [cytosol] + 3-(Imidazol-4-yl)-2-oxopropyl phosphate [cytosol] + 8.73112e-05 prot_pool pseudometabolite for unmeasured proteins [autoPACMEN] → 2-Oxoglutarate [cytosol] + L-Histidinol phosphate [cytosol]
   Genes: hisC [b2021]

7. Histidinol-phosphatase, EC 3.1.3.15
   H2O [cytosol] + L-Histidinol phosphate [cytosol] + 5.56414e-05 prot_pool pseudometabolite for unmeasured proteins [autoPACMEN] → L-Histidinol [cytosol] + Phosphate [cytosol]
   Genes: hisB [b2022]

8. Histidinol dehydrogenase, EC 1.1.1.23
   H2O [cytosol] + L-Histidinol [cytosol] + 2 Nicotinamide adenine dinucleotide [cytosol] + 0.00522869 prot_pool pseudometabolite for unmeasured proteins [autoPACMEN] → 3 H+ [cytosol] + L-Histidine [cytosol] + 2 Nicotinamide adenine dinucleotide - reduced [cytosol]
   Genes: hisD [b2020]

Subsystem: Histidine Metabolism